Lactobacillus plantarum strain Nizo2830 (Tjmoutinho/Lactobacillus): genome-scale metabolic model of Lactiplantibacillus plantarum
File 1590.213.xml in the GitHub repository Tjmoutinho/Lactobacillus.

The model has 1121 reactions, 1163 metabolites and 677 genes. Metabolites by compartment: cytosol 1063, extracellular 100.
The model file names no subsystems; reactions are grouped by the subsystem or pathway that their identifiers have in BiGG, VMH, KEGG or MetaCyc, so a group may be only a fragment of its pathway.

Subsystems (reactions, genes):
- Reactions with no subsystem: 285, 246
- Transport: 110, 123
- Exchange and demand reactions: 101, 0
- Purine metabolism: 46, 39
- Pyrimidine metabolism: 42, 39
- Glycolysis / Gluconeogenesis: 21, 41
- Glycine, serine and threonine metabolism: 21, 29
- Arginine and proline metabolism: 20, 17
- Fatty acid biosynthesis: 18, 5
- Cysteine and methionine metabolism: 17, 18
- Porphyrin and chlorophyll metabolism: 17, 4
- Amino sugar and nucleotide sugar metabolism: 16, 19
- Phenylalanine, tyrosine and tryptophan biosynthesis: 16, 15
- Galactose metabolism: 15, 20
- Alanine, aspartate and glutamate metabolism: 14, 20
- Histidine metabolism: 14, 14
- Pentose phosphate pathway: 14, 21
- Pentose and glucuronate interconversions: 13, 17
- Starch and sucrose metabolism: 11, 17
- Pantothenate and CoA biosynthesis: 11, 8
- One carbon pool by folate: 11, 7
- Folate biosynthesis: 10, 8
- Glycerophospholipid metabolism: 10, 10
- Terpenoid backbone biosynthesis: 9, 13
- Pyruvate metabolism: 9, 21
- Fructose and mannose metabolism: 9, 11
- Propanoate metabolism: 8, 14
- Riboflavin metabolism: 8, 6
- Thiamine metabolism: 8, 7
- Glyoxylate and dicarboxylate metabolism: 8, 8
- Nicotinate and nicotinamide metabolism: 8, 9
- Peptidoglycan biosynthesis: 7, 5
- Streptomycin biosynthesis: 7, 8
- Lysine biosynthesis: 7, 4
- Vitamin B6 metabolism: 7, 4
- Naphthalene degradation: 7, 6
- Ubiquinone and other terpenoid-quinone biosynthesis: 7, 8
- Primary bile acid biosynthesis: 6, 5
- Anthocyanin biosynthesis: 6, 1
- Glutathione metabolism: 5, 5
- Sphingolipid metabolism: 5, 4
- Atrazine degradation: 4, 3
- Geraniol degradation: 4, 2
- Steroid biosynthesis: 4, 1
- Retinol metabolism: 4, 6
- Carbon fixation in photosynthetic organisms: 4, 6
- Methane metabolism: 3, 5
- Phenylalanine metabolism: 3, 4
- beta-Alanine metabolism: 3, 3
- Phosphonate and phosphinate metabolism: 3, 3
- Taurine and hypotaurine metabolism: 3, 6
- Lysine degradation: 3, 2
- Aminobenzoate degradation: 3, 2
- Valine, leucine and isoleucine degradation: 3, 1
- superpathway of chorismate metabolism: 3, 2
- Drug metabolism - cytochrome P450: 3, 5
- Tryptophan metabolism: 3, 2
- Glycerolipid metabolism: 3, 8
- D-Glutamine and D-glutamate metabolism: 3, 3
- Limonene and pinene degradation: 2, 1
- Ascorbate and aldarate metabolism: 2, 2
- Inositol phosphate metabolism: 2, 1
- Arachidonic acid metabolism: 2, 1
- Ether lipid metabolism: 2, 1
- Polycyclic aromatic hydrocarbon degradation: 2, 1
- Chloroalkane and chloroalkene degradation: 2, 5
- Fatty Acid Degradation: 2, 5
- D-Alanine metabolism: 2, 4
- Carotenoid biosynthesis: 2, 2
- Glycosphingolipid biosynthesis - ganglio series: 2, 2
- Benzoate degradation: 2, 2
- Zeatin biosynthesis: 2, 1
- Drug metabolism - other enzymes: 2, 2
- Tyrosine metabolism: 2, 11
- Biosynthesis of siderophore group nonribosomal peptides: 1, 1
- S-adenosyl-L-methionine cycle I: 1, 1
- superpathway of purines degradation in plants: 1, 1
- homospermidine biosynthesis: 1, 1
- (aminomethyl)phosphonate degradation: 1, 1
- Tropane, piperidine and pyridine alkaloid biosynthesis: 1, 1
- 2-deoxy-D-glucose 6-phosphate degradation: 1, 1
- pyruvate fermentation to opines: 1, 1
- L-proline biosynthesis II (from arginine): 1, 4
- poly(ribitol phosphate) wall teichoic acid biosynthesis I (B. subtilis): 1, 1
- fructan biosynthesis: 1, 2
- glycerol degradation I: 1, 5
- citrate lyase activation: 1, 1
- Clavulanic acid biosynthesis: 1, 2
- Synthesis and degradation of ketone bodies: 1, 1
- Lipoic acid metabolism: 1, 2
- succinoglycan biosynthesis: 1, 2
- Flavone and flavonol biosynthesis: 1, 2
- Butanoate metabolism: 1, 1
- rubber biosynthesis: 1, 1
- Nitrogen metabolism: 1, 1
- sophoraflavanone G biosynthesis: 1, 1
- galactitol degradation: 1, 1
- glycerol degradation V: 1, 4
- heterolactic fermentation: 1, 2
- ATP biosynthesis: 1, 4
- Citrate cycle (TCA cycle): 1, 1
- Lipopolysaccharide biosynthesis: 1, 1
- superpathway of methylglyoxal degradation: 1, 2
- aerobic respiration I (cytochrome c): 1, 1
- dibenzothiophene desulfurization: 1, 4
- lactose degradation II: 1, 1
- Cyanoamino acid metabolism: 1, 1
- ophiobolin F biosynthesis: 1, 3
- Metabolism of xenobiotics by cytochrome P450: 1, 5
- L-methionine salvage from L-homocysteine: 1, 1
- vicianin bioactivation: 1, 2
- L-lysine biosynthesis V: 1, 1
- Sesquiterpenoid and triterpenoid biosynthesis: 1, 1
- Styrene degradation: 1, 1
- C5-Branched dibasic acid metabolism: 1, 1
- sedoheptulose bisphosphate bypass: 1, 3
- pentose phosphate pathway (oxidative branch) I: 1, 1
- superpathway of pentose and pentitol degradation: 1, 1
- L-isoleucine degradation I: 1, 0
- enterobacterial common antigen biosynthesis: 1, 0
- superpathway of ergosterol biosynthesis I: 1, 0
- L-leucine degradation I: 1, 0

Biomass reaction GramPositiveBiomass auto biomass: 41.2914 ATP + 0.00793966 NAD + 0.00793966 NADP + 0.00793966 CoA + 0.00793966 FAD + 0.00793966 Pyridoxal phosphate + 0.00793966 S-Adenosyl-L-methionine + 0.261005 L-Glutamate + 0.00793966 Heme + 0.00793966 Mn2+ + 0.409331 Glycine + 0.00793966 Zn2+ + 0.267561 L-Alanine + 0.0424026 GTP + 0.323695 L-Lysine + 0.148326 L-Aspartate + 0.00793966 GSH + 0.00793966 Sulfate + 0.193398 L-Arginine + 0.0261242 CTP + 0.261005 L-Glutamine + 0.216753 L-Serine + 0.00793966 TPP + 0.00793966 Cu2+ + 0.113498 L-Methionine + 0.0282247 UTP + 0.00793966 Ca2+ + 0.0544956 L-Tryptophan + 0.176189 L-Phenylalanine + 41.257 H+ + 0.11104 L-Tyrosine + 0.056954 L-Cysteine + 0.00793966 Tetrahydrofolate + 0.00793966 Cl- + 0.34746 L-Leucine + 0.0149156 dATP + 0.00793966 Putrescine + 0.0819482 L-Histidine + 0.161028 L-Proline + 0.148326 L-Asparagine + 0.00793966 Co2+ + 0.307716 L-Valine + 0.186842 L-Threonine + 0.00793966 Calomide + 0.00793966 10-Formyltetrahydrofolate + 0.00793966 K+ + 0.00793966 Riboflavin + 0.0119593 dGTP + 0.00793966 Mg + 0.00793966 Spermidine + 0.270429 L-Isoleucine + 0.00793966 5-Methyltetrahydrofolate + 0.0119593 dCTP + 0.0149156 TTP + 0.00793966 Siroheme + 0.00180606 Bactoprenyl diphosphate + 0.00793966 Fe2+ + 0.00793966 fe3 + 0.00180606 tcam + 0.00793966 ACP + 0.00793966 2-Demethylmenaquinone 8 + 0.00793966 Menaquinone 8 + 0.00858713 phosphatidylethanolamine dioctadecanoyl + 0.00858713 Phosphatidylglycerol dioctadecanoyl + 0.00793966 Ubiquinone-8 + 0.00180606 Peptidoglycan polymer (n subunits) + 0.00180606 glycerol teichoic acid (n=45), linked, unsubstituted + 0.00180606 glycerol teichoic acid (n=45), linked, D-ala substituted + 0.00180606 glycerol teichoic acid (n=45), linked, glucose substituted + 0.00858713 Diisoheptadecanoylphosphatidylethanolamine + 0.00858713 Dianteisoheptadecanoylphosphatidylethanolamine + 0.00858713 Diisoheptadecanoylphosphatidylglycerol + 0.00858713 Dianteisoheptadecanoylphosphatidylglycerol + 0.00180606 Stearoyllipoteichoic acid (n=24), linked, unsubstituted + 0.00180606 Isoheptadecanoyllipoteichoic acid (n=24), linked, unsubstituted + 0.00180606 Anteisoheptadecanoyllipoteichoic acid (n=24), linked, unsubstituted + 0.00180606 Stearoyllipoteichoic acid (n=24), linked, glucose substituted + 0.00180606 Isoheptadecanoyllipoteichoic acid (n=24), linked, glucose substituted + 0.00180606 Anteisoheptadecanoyllipoteichoic acid (n=24), linked, glucose substituted + 0.00180606 Stearoyllipoteichoic acid (n=24), linked, N-acetyl-D-glucosamine + 0.00180606 Isoheptadecanoyllipoteichoic acid (n=24), linked, N-acetyl-D-glucosamine + 0.00180606 Anteisoheptadecanoyllipoteichoic acid (n=24), linked, N-acetyl-D-glucosamine + 0.00180606 Stearoyllipoteichoic acid (n=24), linked, D-alanine substituted + 0.00180606 Isoheptadecanoyllipoteichoic acid (n=24), linked, D-alanine substituted + 0.00180606 Anteisoheptadecanoyllipoteichoic acid (n=24), linked, D-alanine substituted + 0.00858713 Stearoylcardiolipin (B. subtilis) + 0.00858713 Isoheptadecanoylcardiolipin (B. subtilis) + 0.00858713 Anteisoheptadecanoylcardiolipin (B. subtilis) + Protein biosynthesis + DNA replication + RNA transcription => 45.354 H2O + 41.257 ADP + 41.2491 Phosphate + 0.184896 PPi + 0.00793966 Dimethylbenzimidazole + 0.00793966 Cobinamide + Biomass + 0.00793966 apo-ACP + 0.00722423 Peptidoglycan polymer (n-1 subunits)